One subsystem of Mada106 (Talon-Jost/SynCom), a genome-scale metabolic model of an organism or community that the file does not name: 6 reactions and 2 genes.

1. Dodecanoyl-[acyl-carrier-protein] hydrolase, EC 3.1.2.21
   H2O + Dodecanoyl-ACP => H+ + ACP + ddca  (cytosol)
   Genes: gnl_DSMZ_unitig_0_quiver_consensus_2883612_2885765 or gnl_DSMZ_unitig_0_quiver_consensus_2921462_2923654

2. fatty-acyl-ACP hydrolase, EC 3.1.2.14
   H2O + Decanoyl-ACP => H+ + ACP + Decanoate  (cytosol)

3. fatty-acyl-ACP hydrolase, EC 3.1.2.14
   H2O + Myristoyl-ACP => H+ + ACP + Myristic acid  (cytosol)

4. fatty-acyl-ACP hydrolase, EC 3.1.2.14
   H2O + Octanoyl-ACP => H+ + ACP + octanoate  (cytosol)

5. fatty-acyl-ACP hydrolase, EC 3.1.2.14
   H2O + Octadecanoyl-ACP => H+ + ACP + ocdca  (cytosol)

6. RXN-9548, EC 3.1.2.14
   H2O + Stearoyl-[acyl-carrier protein] => H+ + ACP + ocdca  (cytosol)

Subsystem: mycobacterial sulfolipid biosynthesis